One subsystem of OptFlux repository model iRC1080, a genome-scale metabolic model of an organism that the file does not name: 11 reactions and 18 genes.

1. acetyl-CoA synthetase, EC 6.2.1.1
   Acetate + ATP + CoA → Acetyl-CoA + AMP + Diphosphate  (cytosol)
   Genes: CRv4_Au5.s23.g9850.t1

2. pyruvate synthase, EC 1.2.7.1, 1.2.7.11
   CoA + 2 Oxidized ferredoxin + 3 H+ + Pyruvate → Acetyl-CoA + CO2 + 2 Reduced ferredoxin  (chloroplast)
   Genes: (CRv4_Au5.s11.g2553.t1 and CRv4_Au5.s16.g6229.t1) or (CRv4_Au5.s11.g2553.t1 and CRv4_Au5.s17.g7064.t1) or (CRv4_Au5.s11.g2553.t1 and CRv4_Au5.s3.g10824.t1) or (CRv4_Au5.s11.g2553.t1 and CRv4_Au5.s6.g13523.t1) or (CRv4_Au5.s11.g2553.t1 and CRv4_Au5.s7.g14133.t1)

3. malate dehydrogenase, flagellar, EC 1.1.1.299, 1.1.1.37
   H+ + NADH + Oxaloacetate ⇌ L-Malate + NAD+  (flagellum)
   Genes: CRv4_Au5.s12.g2758.t1

4. malate dehydrogenase, chloroplast, EC 1.1.1.299, 1.1.1.37
   H+ + NADH + Oxaloacetate ⇌ L-Malate + NAD+  (chloroplast)
   Genes: CRv4_Au5.s3.g11041.t1 or CRv4_Au5.s9.g15688.t1

5. malate dehydrogenase, mitochondrial, EC 1.1.1.299, 1.1.1.37
   H+ + NADH + Oxaloacetate ⇌ L-Malate + NAD+  (mitochondria)
   Genes: CRv4_Au5.s2.g9718.t1

6. fumarate hydratase, EC 4.2.1.2
   Fumarate + H2O ⇌ L-Malate  (mitochondria)
   Genes: CRv4_Au5.s1.g1374.t1 or CRv4_Au5.s6.g12484.t1

7. malate dehydrogenase (NAD)
   H+ + NADH + Oxaloacetate ⇌ L-Malate + NAD+  (glyoxysome)
   Genes: CRv4_Au5.s10.g117.t1

8. Aconitate hydratase, mitochondrial, EC 4.2.1.3
   Citrate ⇌ Isocitrate  (mitochondria)
   Genes: CRv4_Au5.s1.g1822.t1

9. isocitrate dehydrogenase (NADP)
   Isocitrate + NADP+ ⇌ 2-Oxoglutarate + CO2 + NADPH  (cytosol)
   Genes: CRv4_Au5.s4.g11563.t1

10. Isocitrate dehydrogenase (NADP+), reversible, EC 1.1.1.42
   Isocitrate + NADP+ ⇌ 2-Oxoglutarate + CO2 + NADPH  (chloroplast)

11. succinyl-CoA ligase (ADP-forming), EC 6.2.1.5
   ATP + CoA + H+ + Succinate ⇌ ADP + Phosphate + Succinyl-CoA  (mitochondria)
   Genes: CRv4_Au5.s17.g7113.t1 and CRv4_Au5.s3.g11021.t1

Subsystem: CO2 fixation